Lysine metabolism in Streptococcus agalactiae GB00190
Subsystem of AGORA2 Streptococcus agalactiae GB00190, a genome-scale metabolic model of Streptococcus agalactiae GB00190, version 2.01. It holds 6 reactions and 5 genes.

1. Lysine biosynthesis AAA pathway 2/AcetylCoA to Lysine (ACCOALYS2)
   N2-Acetyl-L-aminoadipyl-delta-phosphate + NADPH → N2-Acetyl-L-aminoadipate semialdehyde + NADP+ + phosphate  (cytosol)
   Genes: SAG0314_RS117080 or WP_000542452.1
   MetaNetX MNXR22677

2. N2-(D-1-carboxylethyl)-L-lysine:NADP+ oxidoreductase (L-lysine-forming) (CELYSOR)
   H2O + Lysopine + NADP+ ⇌ H+ + L-lysine + NADPH + Pyruvate  (cytosol)
   Genes: SAG0314_RS114020 or proC

3. lysine decarboxylase (LYSDC), EC 4.1.1.18
   H+ + L-lysine → 1,5-Diaminopentane + CO2  (cytosol)
   Genes: WP_000590468.1
   MetaNetX MNXR3346

4. dihydrodipicolinate synthase (DHDPS), EC 4.3.3.7
   L-Aspartate 4-semialdehyde + Pyruvate → 2,3-Dihydrodipicolinate + 2 H2O + H+  (cytosol)
   MetaNetX MNXR1557

5. dihydrodipicolinate reductase (NADPH) (DHDPRy), EC 1.3.1.26
   2,3-Dihydrodipicolinate + H+ + NADPH → NADP+ + 2,3,4,5-Tetrahydrodipicolinate  (cytosol)
   MetaNetX MNXR1556

6. 2,3,4,5-Tetrahydrodipicolinate conversion to L-2-Amino-6-oxopimelate (spontaneous) (L2A6OD2s)
   H2O + H+ + 2,3,4,5-Tetrahydrodipicolinate → L-2-Amino-6-oxopimelate  (cytosol)

Genes: SAG0314_RS117080, WP_000542452.1, SAG0314_RS114020, proC, WP_000590468.1